KBase model GCF_000318015.1: Inorganic Ion Transport and Metabolism
Organism: Bordetella bronchiseptica 253
8 reactions and 16 genes.
The model file names no subsystems; reactions are grouped by the subsystem or pathway that their identifiers have in BiGG, VMH, KEGG or MetaCyc, so a group may be only a fragment of its pathway.

reaction | equation | compartment | EC | gene rule | PMID
Cadmium-translocating P-type ATPase | H2O [cytosol] + ATP [cytosol] + Cd2+ [cytosol] → ADP [cytosol] + Phosphate [cytosol] + H+ [cytosol] + Cd2+ [extracellular space] | several | 3.6.3.3, 3.6.3.46, 3.A.3.-.- | BN112_2277 and BN112_0321 | -
phosphate-transporting ATPase | H2O [cytosol] + ATP [cytosol] + Phosphate [extracellular space] ⇌ ADP [cytosol] + 2 Phosphate [cytosol] + H+ [cytosol] | several | 3.6.3.27, 3.A.1.7.-, 7.3.2.1 | BN112_1992 and BN112_1991 and BN112_1993 and BN112_1994 | -
zinc transport via ABC system | H2O [cytosol] + ATP [cytosol] + Zn2+ [extracellular space] → ADP [cytosol] + Phosphate [cytosol] + Zn2+ [cytosol] + H+ [cytosol] | several | 3.A.1.15.-, 7.2.2.s | BN112_3230 and BN112_3229 and BN112_3228 | -
K(+)-importing ATPase | H2O [cytosol] + ATP [cytosol] + K+ [extracellular space] → ADP [cytosol] + Phosphate [cytosol] + H+ [cytosol] + K+ [cytosol] | several | 3.6.3.10, 3.6.3.12, 7.2.2.d | BN112_4498 or BN112_4499 or BN112_4497 | -
sulfate-transporting ATPase | H2O [cytosol] + ATP [cytosol] + Sulfate [extracellular space] → ADP [cytosol] + Phosphate [cytosol] + Sulfate [cytosol] + H+ [cytosol] | several | 3.6.3.25 | BN112_1255 and BN112_1254 and BN112_1256 and BN112_1257 | -
ATP phosphohydrolase (ferric-ion-transporting) | H2O [cytosol] + ATP [cytosol] + fe3 [extracellular space] → ADP [cytosol] + Phosphate [cytosol] + H+ [cytosol] + fe3 [cytosol] | several | 3.6.3.30, 7.2.2.e | - | -
Mercury (Hg+2) ABC transporter | H2O [cytosol] + ATP [cytosol] + Hg2+ [cytosol] → ADP [cytosol] + Phosphate [cytosol] + H+ [cytosol] + Hg2+ [extracellular space] | several | - | BN112_2277 and BN112_0321 | -
thiosulfate transport via ABC system | H2O [cytosol] + ATP [cytosol] + H2S2O3 [extracellular space] → ADP [cytosol] + Phosphate [cytosol] + H+ [cytosol] + H2S2O3 [cytosol] | several | 3.6.3.25, 7.3.2.d | BN112_1257 or BN112_1254 | -

Genes: BN112_2277, BN112_0321, BN112_1992, BN112_1991, BN112_1993, BN112_1994, BN112_3230, BN112_3229, BN112_3228, BN112_4498, BN112_4499, BN112_4497, BN112_1255, BN112_1254, BN112_1256, BN112_1257